Murein Biosynthesis in an organism or community that the file does not name
Subsystem of EColiGenomeScale (ECGS) (klamt-lab/CommModelPy), a genome-scale metabolic model of an organism or community that the file does not name. It holds 15 reactions.
The model file names no subsystems; reactions are grouped by the subsystem or pathway that their identifiers have in BiGG, VMH, KEGG or MetaCyc, so a group may be only a fragment of its pathway.

1. Murein polymerizing transglycosylase
   2 Undecaprenyl-diphospho-N-acetylmuramoyl-(N-acetylglucosamine)-L-ala-D-glu-meso-2,6-diaminopimeloyl-D-ala-D-ala [cytosol] → 2 H+ [cytosol] + 2 Undecaprenyldiphosphate [cytosol] + twolinkeddisacharidepentapeptidemureinunits(uncrosslinked,middleofchain) [periplasm]

2. Murein crosslinking transpeptidase 1A:(A2pm->D-ala)
   twolinkeddisacharidepentapeptidemureinunits(uncrosslinked,middleofchain) → D-Alanine + twodisacharidelinkedmureinunits,pentapeptidecrosslinkedtetrapeptide(A2pm-D-ala)(middleofchain)  (periplasm)

3. Murein D,D-carboxypeptidase (murein5px4p), EC 3.4.16.4
   H2O + twodisacharidelinkedmureinunits,pentapeptidecrosslinkedtetrapeptide(A2pm-D-ala)(middleofchain) → D-Alanine + twodisacharidelinkedmureinunits,tetrapeptidecorsslinkedtetrapeptide(A2pm-D-ala)(middleofchain)  (periplasm)

4. Murein L,D-carboxypeptidase (murein5px4p), EC 3.4.17.13
   H2O + twodisacharidelinkedmureinunits,pentapeptidecrosslinkedtetrapeptide(A2pm-D-ala)(middleofchain) → D-Alanyl-D-alanine + twodisacharidelinkedmureinunits,tripeptidecrosslinkedtetrapeptide(A2pm-D-ala)(middleofchain)  (periplasm)

5. Murein crosslinking transpeptidase 1B:(A2pm->A2pm)
   twolinkeddisacharidepentapeptidemureinunits(uncrosslinked,middleofchain) → D-Alanyl-D-alanine + twodisacharidelinkedmureinunits,pentapeptidecorsslinkedtripeptide(A2pm-A2pm)(middleofchain)  (periplasm)

6. Murein L,D-carboxypeptidase (murein5px3p), EC 3.4.17.13
   H2O + twodisacharidelinkedmureinunits,pentapeptidecorsslinkedtripeptide(A2pm-A2pm)(middleofchain) → D-Alanyl-D-alanine + twodisacharidelinkedmureinunits,tripeptidecrosslinkedtripeptide(A2pm-A2pm)(middleofchain)  (periplasm)

7. Murein D,D-carboxypeptidase (murein5p5p), EC 3.4.16.4
   H2O + twolinkeddisacharidepentapeptidemureinunits(uncrosslinked,middleofchain) → D-Alanine + twolinkeddisacharidepentapeptideandtetrapeptidemureinunits(uncrosslinked,middleofchain)  (periplasm)

8. Murein D,D-carboxypeptidase (murein5p4p), EC 3.4.16.4
   H2O + twolinkeddisacharidepentapeptideandtetrapeptidemureinunits(uncrosslinked,middleofchain) → D-Alanine + twolinkeddisacharidetetrapeptidemureinunits(uncrosslinked,middleofchain)  (periplasm)

9. Murein L,D-carboxypeptidase (murein4p4p), EC 3.4.17.13
   H2O + twolinkeddisacharidetetrapeptidemureinunits(uncrosslinked,middleofchain) → D-Alanine + twolinkeddisacharidetetrapeptideandtripeptidemureinunits(uncrosslinked,middleofchain)  (periplasm)

10. Murein L,D-carboxypeptidase (murein4p3p), EC 3.4.17.13
   H2O + twolinkeddisacharidetetrapeptideandtripeptidemureinunits(uncrosslinked,middleofchain) → D-Alanine + twolinkeddisacharidetripeptidemureinunits(uncrosslinked,middleofchain)  (periplasm)

11. Murein L,D-carboxypeptidase (murein5p5p), EC 3.4.17.13
   H2O + twolinkeddisacharidepentapeptidemureinunits(uncrosslinked,middleofchain) → D-Alanyl-D-alanine + twolinkeddisacharidepentapeptideandtripeptidemureinunits(uncrosslinked,middleofchain)  (periplasm)

12. Murein D,D-carboxypeptidase (murein5p3p), EC 3.4.16.4
   H2O + twolinkeddisacharidepentapeptideandtripeptidemureinunits(uncrosslinked,middleofchain) → D-Alanine + twolinkeddisacharidetetrapeptideandtripeptidemureinunits(uncrosslinked,middleofchain)  (periplasm)

13. Murein polymerizing transglycosylase 2 (three linked units)
   Undecaprenyl-diphospho-N-acetylmuramoyl-(N-acetylglucosamine)-L-ala-D-glu-meso-2,6-diaminopimeloyl-D-ala-D-ala [cytosol] + twolinkeddisacharidepentapeptidemureinunits(uncrosslinked,middleofchain) [periplasm] → H+ [cytosol] + Undecaprenyldiphosphate [cytosol] + threelinkeddisacharidepentapeptidemureinunits(uncrosslinked,middleofchain) [periplasm]

14. Murein crosslinking transpeptidase 1A:(A2pm->D-ala)
   threelinkeddisacharidepentapeptidemureinunits(uncrosslinked,middleofchain) → 2 D-Alanine + threedisacharidelinkedmureinunits(pentapeptidecrosslinkedtetrapeptide(A2pm-D-ala)tetrapeptidecorsslinkedtetrapeptide(A2pm-D-ala))(middleofchain)  (periplasm)

15. Murein D,D-carboxypeptidase (murein5px4px4p), EC 3.4.16.4
   H2O + threedisacharidelinkedmureinunits(pentapeptidecrosslinkedtetrapeptide(A2pm-D-ala)tetrapeptidecorsslinkedtetrapeptide(A2pm-D-ala))(middleofchain) → D-Alanine + threedisacharidelinkedmureinunits(tetrapeptidecrosslinkedtetrapeptide(A2pm-D-ala)tetrapeptidecorsslinkedtetrapeptide(A2pm-D-ala))(middleofchain)  (periplasm)